One subsystem of blankName (saracardoso/Metabolic_Models), a genome-scale metabolic model of Homo sapiens: 10 reactions and 100 genes.

1. MAR03975, EC 3.6.1.1
   H2O + PPi -> H+ + 2 Pi  (endoplasmic reticulum)
   Genes: LHPP or PPA2 or PRUNE1 or PPA1
   Evidence: PMID 10542310, 16300924
   Rhea 24577, 24576; KEGG R00004; MetaNetX MNXR100808 Closed in the default model.

2. MAR03977, EC 3.6.1.1
   H2O + PPi -> H+ + 2 Pi  (cytosol)
   Genes: LHPP or PPA2 or PRUNE1 or PPA1
   Evidence: PMID 10542310, 16300924
   Rhea 24577, 24576; KEGG R00004; MetaNetX MNXR100808 Closed in the default model.

3. MAR03979, EC 3.6.1.1
   H2O + PPi -> H+ + 2 Pi  (peroxisome)
   Genes: LHPP or PPA2 or PRUNE1 or PPA1
   Evidence: PMID 10542310, 16300924
   Rhea 24577, 24576; KEGG R00004; MetaNetX MNXR100808 Closed in the default model.

4. MAR06911, EC 1.5.5.1
   FADH2 + ubiquinone <-> FAD + ubiquinol  (mitochondria)
   Genes: ETFB or ETFA or SDHC or ETFDH

5. MAR06912, EC 3.6.1.1
   H2O + PPi -> H+ + 2 Pi  (mitochondria)
   Genes: LHPP or PPA2 or PRUNE1 or PPA1
   Evidence: PMID 10542310, 16300924
   Rhea 24577, 24576; KEGG R00004; MetaNetX MNXR100808

6. MAR06916, EC 3.6.1.3, 3.6.1.5, 3.6.3.1, 3.6.3.10, 3.6.3.14, 3.6.3.8, 3.6.3.9, 3.6.4.3, 3.6.4.4, 3.6.4.6, 3.6.4.12, 3.6.4.13
   ADP [mitochondria] + Pi [mitochondria] + 3 H+ [inner mitochondria] -> ATP [mitochondria] + 2 H+ [mitochondria] + H2O [mitochondria]
   Genes: ATP5F1D and ATP5F1B and ATP5PB and ATP5F1E and ATP5MC2 and ATP5F1A and ATP5MC3 and ATP5PF and ATP5MJ and ATP5MC1 and ATP5F1C and ATP5MG and ATP5PD and ATP5ME and ATP5MK and MT-ATP6 and MT-ATP8 and ATP5MF and ATP5PO
   Evidence: PMID 2687158
   KEGG R00086; MetaNetX MNXR96131, MNXR96136

7. MAR06921, EC 1.6.5.3
   5 H+ [mitochondria] + NADH [mitochondria] + ubiquinone [mitochondria] -> NAD+ [mitochondria] + ubiquinol [mitochondria] + 4 H+ [inner mitochondria]
   Genes: NDUFAB1 and NDUFS1 and NDUFB4 and NDUFB2 and NDUFB7 and NDUFC1 and NDUFS8 and NDUFS7 and NDUFB3 and NDUFA8 and NDUFA1 and NDUFA5 and NDUFA10 and NDUFA2 and NDUFB5 and NDUFA9 and NDUFB10 and NDUFS6 and NDUFB11 and NDUFB9 and NDUFC2 and NDUFS2 and NDUFV3 and NDUFS4 and NDUFB6 and NDUFB8 and NDUFV1 and NDUFS5 and NDUFA3 and NDUFA11 and NDUFV2 and NDUFB1 and NDUFA12 and NDUFA6 and NDUFA13 and COXFA4 and MT-ND6 and MT-ND2 and MT-ND5 and MT-ND3 and MT-ND4 and MT-ND1 and MT-ND4L and NDUFS3
   Evidence: PMID 8443209
   KEGG R02163; MetaNetX MNXR101870

8. MAR06914, EC 1.9.3.1
   4 ferrocytochrome C [mitochondria] + 8 H+ [mitochondria] + O2 [mitochondria] -> 4 ferricytochrome C [mitochondria] + 2 H2O [mitochondria] + 4 H+ [inner mitochondria]
   Genes: COX6A1 and COX7A2 and COX6B1 and COX7C and COX4I2 and COX4I1 and COX7B and COX5B and COX6A2 and COX6B2 and COX7A1 and COX6C and COX7B2 and COX8A and COX5A and COX8C and MT-CO2 and MT-CO1 and MT-CO3
   Evidence: PMID 3030416
   KEGG R00081; MetaNetX MNXR106380

9. MAR06918, EC 1.10.2.2
   2 ferricytochrome C [mitochondria] + 2 H+ [mitochondria] + ubiquinol [mitochondria] -> 2 ferrocytochrome C [mitochondria] + ubiquinone [mitochondria] + 4 H+ [inner mitochondria]
   Genes: UQCRC1 and UQCR11 and UQCRC2 and UQCRB and UQCRQ and UQCRFS1 and UQCRH and CYC1 and UQCR10 and MT-CYB
   Evidence: PMID 459885
   KEGG R02161; MetaNetX MNXR107339

10. CYOOm3i
   4 ferrocytochrome C [mitochondria] + 7.92 H+ [mitochondria] + O2 [mitochondria] -> 4 ferricytochrome C [mitochondria] + 1.96 H2O [mitochondria] + 0.02 O2- [mitochondria] + 4 H+ [inner mitochondria]
   Genes: COX6A1 and COX7A2 and COX6B1 and COX7C and COX4I2 and COX4I1 and COX7B and COX5B and COX6A2 and COX6B2 and COX7A1 and COX6C and COX7B2 and COX8A and COX5A and COX8C and MT-CO2 and MT-CO1 and MT-CO3

Genes: LHPP, PPA2, PRUNE1, PPA1, ETFB, ETFA, SDHC, ETFDH, COX6A1, COX7A2, COX6B1, COX7C, COX4I2, COX4I1, COX7B, COX5B, COX6A2, COX6B2, COX7A1, COX6C, COX7B2, COX8A, COX5A, COX8C, MT-CO2, MT-CO1, MT-CO3, ATP5F1D, ATP5F1B, ATP5PB, ATP5F1E, ATP5MC2, ATP5F1A, ATP5MC3, ATP5PF, ATP5MJ, ATP5MC1, ATP5F1C, ATP5MG, ATP5PD, ATP5ME, ATP5MK, MT-ATP6, MT-ATP8, ATP5MF, ATP5PO, UQCRC1, UQCR11, UQCRC2, UQCRB, UQCRQ, UQCRFS1, UQCRH, CYC1, UQCR10, MT-CYB, NDUFAB1, NDUFS1, NDUFB4, NDUFB2, NDUFB7, NDUFC1, NDUFS8, NDUFS7, NDUFB3, NDUFA8, NDUFA1, NDUFA5, NDUFA10, NDUFA2, NDUFB5, NDUFA9, NDUFB10, NDUFS6, NDUFB11, NDUFB9, NDUFC2, NDUFS2, NDUFV3, NDUFS4, NDUFB6, NDUFB8, NDUFV1, NDUFS5, NDUFA3, NDUFA11, NDUFV2, NDUFB1, NDUFA12, NDUFA6, NDUFA13, COXFA4, MT-ND6, MT-ND2, MT-ND5, MT-ND3, MT-ND4, MT-ND1, MT-ND4L, NDUFS3

Subsystem: Oxidative phosphorylation